Path2Models BMID000000141468: Fructose and mannose metabolism
Organism: Caenorhabditis elegans
20 reactions and 23 genes.
The model assigns no subsystems; reactions are grouped by the KEGG pathway of their KEGG reaction, so a group may be only a fragment of its pathway. Arrows are two-way because the pipeline did not curate directions.

- D-fructofuranose 1,6-bisphosphate(4-) <=> D-glyceraldehyde 3-phosphate + glycerone phosphate in the intracellular. D-fructose-1,6-bisphosphate D-glyceraldehyde-3-phosphate-lyase (glycerone-phosphate-forming) (EC 4.1.2.13), encoded by CELE_F01F1_12 or CELE_T05D4_1.
- glycerone phosphate <=> D-glyceraldehyde 3-phosphate in the intracellular. D-glyceraldehyde-3-phosphate aldose-ketose-isomerase (EC 5.3.1.1), encoded by CELE_Y17G7B_7.
- D-glyceraldehyde + glycerone phosphate <=> D-fructofuranose 1-phosphate(2-) in the intracellular. D-Fructose 1-phosphate D-glyceraldehyde-3-phosphate-lyase (EC 4.1.2.13), encoded by CELE_F01F1_12 or CELE_T05D4_1.
- H(+) + D-fructofuranose 1,6-bisphosphate(4-) + ADP <=> ATP + beta-D-fructofuranose 6-phosphate(2-) in the intracellular. ATP:D-fructose-6-phosphate 1-phosphotransferase (EC 2.7.1.11), encoded by CELE_C50F4_2 or CELE_Y71H10A_1 or CELE_K07A3_1.
- H2O + D-fructofuranose 1,6-bisphosphate(4-) <=> beta-D-fructofuranose 6-phosphate(2-) + phosphate in the intracellular. D-Fructose-1,6-bisphosphate 1-phosphohydrolase (EC 3.1.3.11), encoded by CELE_K07A3_1 or CELE_C50F4_2 or CELE_Y71H10A_1.
- H(+) + ADP + beta-D-fructofuranose 6-phosphate(2-) <=> beta-D-fructofuranose + ATP in the intracellular. ATP:D-fructose 6-phosphotransferase (EC 2.7.1.1, 2.7.1.4), encoded by CELE_F14B4_2.
- H(+) + NADH(2-) + beta-D-fructofuranose <=> D-glucitol + NAD(+) in the intracellular. D-Glucitol:NAD+ 2-oxidoreductase (EC 1.1.1.12, 1.1.1.14, 1.1.1.15, 1.1.1.9), encoded by CELE_R04B5_5 or CELE_R04B5_6.
- H(+) + NADPH + alpha-D-glucose <=> D-glucitol + NADP(+) in the intracellular. D-Glucitol:NADP+ 1-oxidoreductase (EC 1.1.1.21), encoded by CELE_Y39G8B_1.
- H(+) + GDP-4-dehydro-6-deoxy-alpha-D-mannose(2-) + NADPH <=> GDP-beta-L-fucose(2-) + NADP(+) in the intracellular. GDP-L-fucose:NADP+ 4-oxidoreductase (3,5-epimerizing) (EC 1.1.1.271), encoded by CELE_R01H2_5.
- H(+) + NADPH + L-sorbose 1-phosphate <=> D-glucitol 6-phosphate + NADP(+) in the intracellular. R03234 (EC 1.1.1.-), encoded by CELE_C06B3_4 or CELE_F11A5_12.
- H2O + beta-D-fructofuranose 2-phosphate(2-) <=> beta-D-fructofuranose + phosphate in the intracellular. D-Fructose 2-phosphate phosphatase (EC 3.1.3.-), encoded by CELE_F53A2_8.
- H2O + beta-D-fructofuranose 2,6-bisphosphate(4-) <=> beta-D-fructofuranose 6-phosphate(2-) + phosphate in the intracellular. beta-D-fructose-2,6-bisphosphate 2-phosphohydrolase (EC 3.1.3.25, 3.1.3.46), encoded by CELE_K02B2_1 or CELE_Y110A7A_6.
- beta-D-fructofuranose 6-phosphate(2-) <=> D-mannopyranose 6-phosphate(2-) in the intracellular. D-mannose-6-phosphate aldose-ketose-isomerase (EC 5.3.1.8), encoded by CELE_C05C8_7 or CELE_ZK632_4.
- H(+) + D-mannopyranose 6-phosphate(2-) + ADP <=> D-mannopyranose + ATP in the intracellular. ATP:D-mannose 6-phosphotransferase (EC 2.7.1.1, 2.7.1.7), encoded by CELE_F14B4_2.
- 2 H(+) + D-mannopyranose 6-phosphate(2-) + Protein histidine <=> D-mannopyranose + Protein N(pi)-phospho-L-histidine in the intracellular. Protein-N(pai)-phosphohistidine:sugar N(pai)-phosphotransferase (EC 2.7.1.69), encoded by CELE_F14B4_2.
- H2O + GDP-4-dehydro-6-deoxy-alpha-D-mannose(2-) <=> GDP-alpha-D-mannose in the intracellular. GDP-mannose 4,6-hydro-lyase (GDP-4-dehydro-6-deoxy-D-mannose-forming) (EC 4.2.1.47), encoded by CELE_C53B4_7 or CELE_F56H6_5.
- GDP(2-) + 1,4-beta-D-Mannan <=> 1,4-beta-D-Mannan + GDP-alpha-D-mannose in the intracellular. GDPmannose:mannan 1,4-beta-D-mannosyltransferase (EC 2.4.1.-), encoded by CELE_B0024_15.
- H(+) + GTP + alpha-D-mannose 1-phosphate(2-) <=> diphosphate(3-) + GDP-alpha-D-mannose in the intracellular. GTP:alpha-D-mannose-1-phosphate guanylyltransferase (EC 2.7.7.13), encoded by CELE_C42C1_5 or CELE_Y47D9A_1.
- mannan + GDP-alpha-D-mannose <=> mannan + GDP(2-) in the intracellular. R00887 (EC 2.4.1.-), encoded by CELE_B0024_15.
- H(+) + GDP-alpha-D-mannose + phosphate <=> H(+) + GDP(2-) + alpha-D-mannose 1-phosphate(2-) in the intracellular. GDP:D-mannose-1-phosphate guanylyltransferase (EC 2.7.7.22), encoded by CELE_C42C1_5 or CELE_Y47D9A_1.

Genes: CELE_F01F1_12, CELE_T05D4_1, CELE_Y17G7B_7, CELE_C50F4_2, CELE_Y71H10A_1, CELE_K07A3_1, CELE_Y39G8B_1, CELE_R04B5_5, CELE_R04B5_6, CELE_F53A2_8, CELE_F14B4_2, CELE_K02B2_1, CELE_Y110A7A_6, CELE_C05C8_7, CELE_ZK632_4, CELE_B0024_15, CELE_R01H2_5, CELE_C53B4_7, CELE_F56H6_5, CELE_C42C1_5, CELE_Y47D9A_1, CELE_C06B3_4, CELE_F11A5_12